Rectum.out.p_ctg.gfa.seq.fa.len.circular.fa.121 (ParkinsonLab/ChickenGIT_modeling): D-phenylglycine degradation
Organism: an organism or community that the file does not name
6 reactions and 1 gene.

- H2O + NAD + p-Hydroxybenzaldehyde ⇌ 2 H+ + NADH + 4-Hydroxybenzoate in the cytosol. 4-hydroxybenzaldehyde:NAD+ oxidoreductase (EC 1.2.1.28), encoded by Rectum_out_p_ctg_gfa_seq_fa_len_circular_601475_600048.
- H2O + NAD + Benzaldehyde ⇌ 2 H+ + NADH + Benzoate in the cytosol. Benzaldehyde:NAD+ oxidoreductase (EC 1.2.1.28), encoded by Rectum_out_p_ctg_gfa_seq_fa_len_circular_601475_600048.
- H2O + NADP + p-Tolualdehyde ⇌ 2 H+ + NADPH + Toluate in the cytosol. p-Methylbenzaldehyde:NADP+ oxidoreductase (EC 1.2.1.28), encoded by Rectum_out_p_ctg_gfa_seq_fa_len_circular_601475_600048.
- H2O + NADP + o-Tolualdehyde ⇌ 2 H+ + NADPH + o-Toluate in the cytosol. rxn03934 (EC 1.2.1.28), encoded by Rectum_out_p_ctg_gfa_seq_fa_len_circular_601475_600048.
- H2O + NADP + m-Tolualdehyde ⇌ 2 H+ + NADPH + m-toluate in the cytosol. rxn03935 (EC 1.2.1.28), encoded by Rectum_out_p_ctg_gfa_seq_fa_len_circular_601475_600048.
- H2O + NAD + 3-Hydroxybenzaldehyde ⇌ 2 H+ + NADH + 3-Hydroxybenzoate in the cytosol. 3-hydroxybenzaldehyde:NAD+ oxidoreductase (EC 1.2.1.28), encoded by Rectum_out_p_ctg_gfa_seq_fa_len_circular_601475_600048.